One subsystem of AGORA2 Lactobacillus paracasei subsp paracasei Lpp74, a genome-scale metabolic model of Lactobacillus paracasei subsp paracasei Lpp74, version 2.01: 3 reactions and 6 genes.
Reactions are grouped by the subsystem they have in other AGORA2 strains.

reaction | equation | compartment | EC | gene rule | PMID
Trimetaphosphate hydrolase | Water + Trimetaphosphate ⇌ proton + triphosphate(5-) | cytoplasm | - | WP_003567256.1 | -
triphosphoribosyl-dephospho-CoA synthase | ATP + Dephospho-CoA + proton ⇌ Adenine + 2-(5-triphosphoribosyl)-3-dephospho-CoA | cytoplasm | - | WP_003564957.1 or LPP74_RS05750 or LPP74_RS02455 or WP_003565966.1 | -
Peptide-methionine thioredoxin-disulfide S-oxidoreductase | Water + Peptide-L-methionine + Oxidized thioredoxin ⇌ Peptide-L-methionine (R)-S-oxide + Reduced thioredoxin | cytoplasm | - | LPP74_RS01270 | -

Genes: WP_003567256.1, WP_003564957.1, LPP74_RS05750, LPP74_RS02455, WP_003565966.1, LPP74_RS01270

Subsystem: Others